gimme_rna_output (diCenzo-GC/Tn-Core): Propanoate metabolism
Organism: an organism or community that the file does not name
4 reactions and 6 genes.
The model file names no subsystems; reactions are grouped by the subsystem or pathway that their identifiers have in BiGG, VMH, KEGG or MetaCyc, so a group may be only a fragment of its pathway.

- Glycerone-phosphate => H+ + Phosphate + 2-Oxopropanal in the cytosol. Glycerone-phosphate phospho-lyase (EC 4.2.3.3), encoded by smc02834. PROTEIN_ASSOCIATION:mgsA;KEGG_RID:R01016;PROTEIN_CLASS:4.2.3.3 Closed in the default model.
- ATP + CoA + Propionate <=> ADP + Phosphate + Propionyl-CoA in the cytosol. Propanoate:CoA ligase (ADP-forming) (EC 6.2.1.13), encoded by smc04093 or smc04095 or smc00741. PROTEIN_ASSOCIATION:(acsA1 or smc04095 or smc00741);KEGG_RID:R00920;PROTEIN_CLASS:6.2.1.13
- H+ + Phosphate + Propionyl-CoA => CoA + Propionyl phosphate in the cytosol. acetyl-CoA:phosphate acetyltransferase (EC 2.3.1.-, 2.3.1.222, 2.3.1.8), encoded by smb21532. PROTEIN_ASSOCIATION:pta;KEGG_RID:R00921;PROTEIN_CLASS:2.3.1.8 Closed in the default model.
- H+ + ATP + Propionate => ADP + Propionyl phosphate in the cytosol. ATP:acetate phosphotransferase (EC 2.7.2.1, 2.7.2.15), encoded by smb21184. PROTEIN_ASSOCIATION:ackA2;KEGG_RID:R01353;PROTEIN_CLASS:2.7.2.1 Closed in the default model.

Genes: smc02834, smc04093, smc04095, smc00741, smb21532, smb21184